Chloroalkane and chloroalkene degradation - Arthrobacter sp. MN05-02
KEGG pathway artm00625
Organism: Arthrobacter sp. MN05-02 (Prokaryotes > Bacteria > Actinomycetota > Arthrobacter)
The steps and any description are KEGG's general ones. This genome's genes are matched to them by orthology.
Only part of this genome's gene assignments is listed here.
Class: Metabolism > Xenobiotics biodegradation and metabolism

## Reactions
- Formaldehyde => Formate. Formaldehyde + NAD+ + H2O <=> Formate + NADH + H+ (R00604, EC 1.2.1.46). Catalysed by glutathione-independent formaldehyde dehydrogenase: fdh (MN0502_06250).
- trans-3-Chloro-2-propene-1-ol => trans-3-Chloroallyl aldehyde. trans-3-Chloro-2-propene-1-ol + NAD+ <=> trans-3-Chloroallyl aldehyde + NADH + H+ (R05233, EC 1.1.1.1). Catalysed by S-(hydroxymethyl)glutathione dehydrogenase / alcohol dehydrogenase: MN0502_07220.
- cis-3-Chloro-2-propene-1-ol => cis-3-Chloroallyl aldehyde. cis-3-Chloro-2-propene-1-ol + NAD+ <=> cis-3-Chloroallyl aldehyde + NADH + H+ (R05234, EC 1.1.1.1). Catalysed by S-(hydroxymethyl)glutathione dehydrogenase / alcohol dehydrogenase: MN0502_07220.
